AGORA 1.03 Parabacteroides johnsonii DSM 18315: Purine synthesis
Organism: Parabacteroides johnsonii DSM 18315
12 reactions and 12 genes.

1. adenylsuccinate lyase, EC 4.3.2.2
   N6-(1,2-Dicarboxyethyl)-AMP <-> AMP + Fumarate  (cytosol)
   Genes: 537006.5.peg.3362

2. adenylosuccinate lyase, EC 4.3.2.2
   (S)-2-[5-Amino-1-(5-phospho-D-ribosyl)imidazole-4-carboxamido]succinate <-> 5-Amino-1-(5-Phospho-D-ribosyl)imidazole-4-carboxamide + Fumarate  (cytosol)
   Genes: 537006.5.peg.3362

3. Phosphoribosylaminoimidazolecarboxamide Formyltransferase, EC 2.1.2.3
   10-Formyltetrahydrofolate + 5-Amino-1-(5-Phospho-D-ribosyl)imidazole-4-carboxamide <-> 5-Formamido-1-(5-phospho-D-ribosyl)imidazole-4-carboxamide + 5,6,7,8-Tetrahydrofolate  (cytosol)
   Genes: 537006.5.peg.2325 or 537006.5.peg.964

4. IMP Cyclohydrolase, EC 2.1.2.3, 3.5.4.10
   H2O + IMP <-> 5-Formamido-1-(5-phospho-D-ribosyl)imidazole-4-carboxamide  (cytosol)
   Genes: 537006.5.peg.2325

5. Glutamine Phosphoribosyldiphosphate Amidotransferase, EC 2.4.2.14
   L-glutamine + H2O + 5-Phospho-alpha-D-ribose 1-diphosphate -> L-glutamate(1-) + Diphosphate + 5-Phospho-beta-D-ribosylamine  (cytosol)
   Genes: 537006.5.peg.1177 or 537006.5.peg.2006

6. phosphoribosylglycinamide synthetase
   ATP + Glycine + 5-Phospho-beta-D-ribosylamine -> ADP + N1-(5-Phospho-D-ribosyl)glycinamide + H+ + phosphate  (cytosol)
   Genes: 537006.5.peg.560

7. phosphoribosylglycinamide formyltransferase, irreversible
   10-Formyltetrahydrofolate + N1-(5-Phospho-D-ribosyl)glycinamide -> N2-Formyl-N1-(5-phospho-D-ribosyl)glycinamide + H+ + 5,6,7,8-Tetrahydrofolate  (cytosol)
   Genes: 537006.5.peg.3313 or 537006.5.peg.625

8. Phosphoribosylformylglycinamidine Synthase, EC 6.3.5.3
   ATP + N2-Formyl-N1-(5-phospho-D-ribosyl)glycinamide + L-glutamine + H2O -> ADP + 2-(Formamido)-N1-(5-phospho-D-ribosyl)acetamidine + L-glutamate(1-) + H+ + phosphate  (cytosol)
   Genes: 537006.5.peg.790

9. phosphoribosylaminoimidazole synthase, EC 6.3.3.1
   ATP + 2-(Formamido)-N1-(5-phospho-D-ribosyl)acetamidine -> ADP + 5-amino-1-(5-phospho-D-ribosyl)imidazole + 2 H+ + phosphate  (cytosol)
   Genes: 537006.5.peg.3455

10. Phosphoribosylaminoimidazole carboxylase
   5-amino-1-(5-phospho-D-ribosyl)imidazole + ATP + Bicarbonate -> 5-amino-1-(5-phospho-D-ribosyl)imidazole-4-carboxylate + ADP + H+ + phosphate  (cytosol)
   Genes: 537006.5.peg.384

11. phosphoribosylaminoimidazolesuccinocarboxamide synthase, EC 6.3.2.6
   5-amino-1-(5-phospho-D-ribosyl)imidazole-4-carboxylate + L-aspartate(1-) + ATP -> (S)-2-[5-Amino-1-(5-phospho-D-ribosyl)imidazole-4-carboxamido]succinate + ADP + H+ + phosphate  (cytosol)
   Genes: 537006.5.peg.1619

12. GAR transformylase-T, EC 2.1.2, 2.1.2.-
   ATP + Formate + N1-(5-Phospho-D-ribosyl)glycinamide -> ADP + N2-Formyl-N1-(5-phospho-D-ribosyl)glycinamide + H+ + phosphate  (cytosol)
   Genes: 537006.5.peg.3313